A KEGG organism pathway
Organism: Pseudomonas paraeruginosa (Prokaryotes > Bacteria > other Gammaproteobacteria > Pseudomonas)
Genes are placed on KEGG's reference pathway by orthology. The organism may not use every step.
Only part of this genome's gene assignments is listed here.

Genes:
* groL (B7D75_22575): chaperonin GroEL [K04077; EC 5.6.1.7]

Name of this pathway: Integrated stress response (ISR) signaling pathway - Pseudomonas paraeruginosa
KEGG pathway ppaa04156
Class: Cellular Processes > Cell growth and death
